Pathway: Biosynthesis of secondary metabolites - Bordetella bronchialis (part 1 of 3)
KEGG pathway bbro01110
Organism: Bordetella bronchialis (Prokaryotes > Bacteria > Betaproteobacteria > Bordetella)
Derived from the reference map by orthology, which does not show that the pathway is active here.
Class: Pathway map

Valine/isoleucine biosynthesis, pyruvate => valine / 2-oxobutanoate => isoleucine (module M00019, complete in this genome):
1. Pyruvate <=> (S)-2-Acetolactate. (S)-2-Acetolactate + CO2 <=> 2 Pyruvate (R00226, EC 2.2.1.6). Catalysed by acetolactate synthase I/II/III large subunit: BAU06_00430, BAU06_03170, BAU06_05235, BAU06_08610, BAU06_13960, BAU06_14935, BAU06_19195, BAU06_20330; acetolactate synthase I/III small subunit: BAU06_19190.
2. (S)-2-Acetolactate <=> 3-Hydroxy-3-methyl-2-oxobutanoic acid (R05071, EC 1.1.1.86). Catalysed by ketol-acid reductoisomerase: BAU06_19185.
3. 3-Hydroxy-3-methyl-2-oxobutanoic acid <=> (R)-2,3-Dihydroxy-3-methylbutanoate. (R)-2,3-Dihydroxy-3-methylbutanoate + NADP+ <=> 3-Hydroxy-3-methyl-2-oxobutanoic acid + NADPH + H+ (R04440, EC 1.1.1.86). Catalysed by ketol-acid reductoisomerase: BAU06_19185.
* Alternative to steps 2-3: (S)-2-Acetolactate => (R)-2,3-Dihydroxy-3-methylbutanoate. (R)-2,3-Dihydroxy-3-methylbutanoate + NADP+ <=> (S)-2-Acetolactate + NADPH + H+ (R04439, EC 1.1.1.86). Catalysed by ketol-acid reductoisomerase: BAU06_19185.
4. (R)-2,3-Dihydroxy-3-methylbutanoate <=> 3-Methyl-2-oxobutanoic acid. (R)-2,3-Dihydroxy-3-methylbutanoate <=> 3-Methyl-2-oxobutanoic acid + H2O (R04441, EC 4.2.1.9). Catalysed by dihydroxy-acid dehydratase: BAU06_01840, BAU06_20520.
5. 3-Methyl-2-oxobutanoic acid <=> L-Valine. L-Valine + 2-Oxoglutarate <=> 3-Methyl-2-oxobutanoic acid + L-Glutamate (R01214, EC 2.6.1.42). Catalysed by branched-chain amino acid aminotransferase: BAU06_05550.
6. New starting compound: 2-Oxobutanoate <=> (S)-2-Aceto-2-hydroxybutanoate. Pyruvate + 2-Oxobutanoate <=> (S)-2-Aceto-2-hydroxybutanoate + CO2 (R08648, EC 2.2.1.6). Catalysed by acetolactate synthase I/II/III large subunit: BAU06_00430, BAU06_03170, BAU06_05235, BAU06_08610, BAU06_13960, BAU06_14935, BAU06_19195, BAU06_20330; acetolactate synthase I/III small subunit: BAU06_19190.
7. (S)-2-Aceto-2-hydroxybutanoate <=> (R)-3-Hydroxy-3-methyl-2-oxopentanoate (R05069, EC 1.1.1.86). Catalysed by ketol-acid reductoisomerase: BAU06_19185.
8. (R)-3-Hydroxy-3-methyl-2-oxopentanoate <=> (R)-2,3-Dihydroxy-3-methylpentanoate. (R)-2,3-Dihydroxy-3-methylpentanoate + NADP+ <=> (R)-3-Hydroxy-3-methyl-2-oxopentanoate + NADPH + H+ (R05068, EC 1.1.1.86). Catalysed by ketol-acid reductoisomerase: BAU06_19185.
9. (R)-2,3-Dihydroxy-3-methylpentanoate <=> (S)-3-Methyl-2-oxopentanoic acid. (R)-2,3-Dihydroxy-3-methylpentanoate <=> (S)-3-Methyl-2-oxopentanoic acid + H2O (R05070, EC 4.2.1.9). Catalysed by dihydroxy-acid dehydratase: BAU06_01840, BAU06_20520.
10. (S)-3-Methyl-2-oxopentanoic acid <=> L-Isoleucine. L-Isoleucine + 2-Oxoglutarate <=> (S)-3-Methyl-2-oxopentanoic acid + L-Glutamate (R02199, EC 2.6.1.42). Catalysed by branched-chain amino acid aminotransferase: BAU06_05550.

Histidine biosynthesis, PRPP => histidine (module M00026, complete in this genome):
1. 5-Phospho-alpha-D-ribose 1-diphosphate <=> 1-(5-Phospho-D-ribosyl)-ATP. 1-(5-Phospho-D-ribosyl)-ATP + Diphosphate <=> ATP + 5-Phospho-alpha-D-ribose 1-diphosphate (R01071, EC 2.4.2.17). Catalysed by ATP phosphoribosyltransferase: BAU06_00860; ATP phosphoribosyltransferase regulatory subunit: BAU06_08835.
2. 1-(5-Phospho-D-ribosyl)-ATP <=> Phosphoribosyl-AMP. 1-(5-Phospho-D-ribosyl)-ATP + H2O <=> Phosphoribosyl-AMP + Diphosphate (R04035, EC 3.6.1.31). Catalysed by phosphoribosyl-ATP pyrophosphohydrolase: BAU06_00820.
3. Phosphoribosyl-AMP <=> 5-(5-Phospho-D-ribosylaminoformimino)-1-(5-phosphoribosyl)-imidazole-4-carboxamide. Phosphoribosyl-AMP + H2O <=> 5-(5-Phospho-D-ribosylaminoformimino)-1-(5-phosphoribosyl)-imidazole-4-carboxamide (R04037, EC 3.5.4.19). Catalysed by phosphoribosyl-AMP cyclohydrolase: hisI (BAU06_00825).
4. 5-(5-Phospho-D-ribosylaminoformimino)-1-(5-phosphoribosyl)-imidazole-4-carboxamide <=> N-(5'-Phospho-D-1'-ribulosylformimino)-5-amino-1-(5''-phospho-D-ribosyl)-4-imidazolecarboxamide (R04640, EC 5.3.1.16). Catalysed by phosphoribosylformimino-5-aminoimidazole carboxamide ribotide isomerase: BAU06_00835.
5. N-(5'-Phospho-D-1'-ribulosylformimino)-5-amino-1-(5''-phospho-D-ribosyl)-4-imidazolecarboxamide <=> D-erythro-1-(Imidazol-4-yl)glycerol 3-phosphate. N-(5'-Phospho-D-1'-ribulosylformimino)-5-amino-1-(5''-phospho-D-ribosyl)-4-imidazolecarboxamide + L-Glutamine <=> D-erythro-1-(Imidazol-4-yl)glycerol 3-phosphate + 1-(5'-Phosphoribosyl)-5-amino-4-imidazolecarboxamide + L-Glutamate (R04558, EC 4.3.2.10). Catalysed by imidazole glycerol-phosphate synthase subunit HisF: BAU06_00830; imidazole glycerol-phosphate synthase subunit HisH: BAU06_00840.
6. D-erythro-1-(Imidazol-4-yl)glycerol 3-phosphate <=> 3-(Imidazol-4-yl)-2-oxopropyl phosphate. D-erythro-1-(Imidazol-4-yl)glycerol 3-phosphate <=> 3-(Imidazol-4-yl)-2-oxopropyl phosphate + H2O (R03457, EC 4.2.1.19). Catalysed by imidazoleglycerol-phosphate dehydratase: BAU06_00845.
7. 3-(Imidazol-4-yl)-2-oxopropyl phosphate <=> L-Histidinol phosphate. L-Histidinol phosphate + 2-Oxoglutarate <=> 3-(Imidazol-4-yl)-2-oxopropyl phosphate + L-Glutamate (R03243, EC 2.6.1.9). Catalysed by histidinol-phosphate aminotransferase: BAU06_00850, BAU06_08810, BAU06_17930.
8. L-Histidinol phosphate <=> L-Histidinol. Reaction R03013. No gene is listed for this step.
9. L-Histidinol <=> L-Histidinal. L-Histidinol + NAD+ <=> L-Histidinal + NADH + H+ (R03012, EC 1.1.1.23). Catalysed by histidinol dehydrogenase: BAU06_00855.
10. L-Histidinal <=> L-Histidine. L-Histidinal + H2O + NAD+ <=> L-Histidine + NADH + H+ (R01163, EC 1.1.1.23). Catalysed by histidinol dehydrogenase: BAU06_00855.

Heme biosynthesis, plants and bacteria, glutamate => heme (module M00121, complete in this genome):
1. L-Glutamate <=> L-Glutamyl-tRNA(Glu). tRNA(Glu) + L-Glutamate + ATP <=> L-Glutamyl-tRNA(Glu) + Diphosphate + AMP (R05578, EC 6.1.1.17). Catalysed by glutamyl-tRNA synthetase: BAU06_22570.
2. L-Glutamyl-tRNA(Glu) <=> (S)-4-Amino-5-oxopentanoate. L-Glutamyl-tRNA(Glu) + NADPH + H+ <=> (S)-4-Amino-5-oxopentanoate + tRNA(Glu) + NADP+ (R04109, EC 1.2.1.70). Catalysed by glutamyl-tRNA reductase: BAU06_23735.
3. (S)-4-Amino-5-oxopentanoate <=> 5-Aminolevulinate. 5-Aminolevulinate <=> (S)-4-Amino-5-oxopentanoate (R02272, EC 5.4.3.8). Catalysed by glutamate-1-semialdehyde 2,1-aminomutase: BAU06_22765.
4. 5-Aminolevulinate <=> Porphobilinogen. 2 5-Aminolevulinate <=> Porphobilinogen + 2 H2O (R00036, EC 4.2.1.24). Catalysed by porphobilinogen synthase: BAU06_25405.
5. Porphobilinogen <=> Hydroxymethylbilane. 4 Porphobilinogen + H2O <=> Hydroxymethylbilane + 4 Ammonia (R00084, EC 2.5.1.61). Catalysed by hydroxymethylbilane synthase: BAU06_09100.
6. Hydroxymethylbilane <=> Uroporphyrinogen III. Hydroxymethylbilane <=> Uroporphyrinogen III + H2O (R03165, EC 4.2.1.75). Catalysed by uroporphyrinogen-III synthase: BAU06_09105.
7. Uroporphyrinogen III <=> Coproporphyrinogen III. Uroporphyrinogen III <=> Coproporphyrinogen III + 4 CO2 (R03197, EC 4.1.1.37). Catalysed by uroporphyrinogen decarboxylase: BAU06_23610.
8. Coproporphyrinogen III <=> Protoporphyrinogen IX. Coproporphyrinogen III + Oxygen <=> Protoporphyrinogen IX + 2 CO2 + 2 H2O (R03220, EC 1.3.3.3). Catalysed by coproporphyrinogen III oxidase: BAU06_16815.
9. Protoporphyrinogen IX => Protoporphyrin. Reaction R03222 or R09489 or R12605. No gene is listed for this step.
10. Protoporphyrin <=> Heme. Protoporphyrin + Fe2+ <=> Heme + 2 H+ (R00310, EC 4.98.1.1). Catalysed by protoporphyrin/coproporphyrin ferrochelatase: BAU06_05890.

Ubiquinone biosynthesis, prokaryotes, chorismate (+ polyprenyl-PP) => ubiquinol (module M00117, complete in this genome):
1. Chorismate <=> 4-Hydroxybenzoate. 4-Hydroxybenzoate + Pyruvate <=> Chorismate (R01302, EC 4.1.3.40). Catalysed by chorismate lyase: BAU06_15010.
2. 4-Hydroxybenzoate + all-trans-Polyprenyl diphosphate <=> 4-Hydroxy-3-polyprenylbenzoate. all-trans-Polyprenyl diphosphate + 4-Hydroxybenzoate <=> 4-Hydroxy-3-polyprenylbenzoate + Diphosphate (R05000, EC 2.5.1.39). Catalysed by 4-hydroxybenzoate polyprenyltransferase: BAU06_25085.
3. 4-Hydroxy-3-polyprenylbenzoate <=> 2-Polyprenylphenol. 2-Polyprenylphenol + CO2 <=> 4-Hydroxy-3-polyprenylbenzoate (R04985, EC 4.1.1.98). Catalysed by 4-hydroxy-3-polyprenylbenzoate decarboxylase: BAU06_04875; flavin prenyltransferase: BAU06_23715.
4. 2-Polyprenylphenol <=> 2-Polyprenyl-6-hydroxyphenol. 2-Polyprenylphenol + NADPH + H+ + Oxygen <=> 2-Polyprenyl-6-hydroxyphenol + NADP+ + H2O (R08768, EC 1.14.13.240). Catalysed by 2-polyprenylphenol 6-hydroxylase: BAU06_23875.
5. 2-Polyprenyl-6-hydroxyphenol <=> 2-Polyprenyl-6-methoxyphenol. 2-Polyprenyl-6-hydroxyphenol + S-Adenosyl-L-methionine <=> 2-Polyprenyl-6-methoxyphenol + S-Adenosyl-L-homocysteine (R08769, EC 2.1.1.222). Catalysed by 2-polyprenyl-6-hydroxyphenyl methylase / 3-demethylubiquinone-9 3-methyltransferase: BAU06_17955.
6. 2-Polyprenyl-6-methoxyphenol <=> 2-Methoxy-6-all-trans-polyprenyl-1,4-benzoquinol. Reaction R12658. No gene is listed for this step.
7. 2-Methoxy-6-all-trans-polyprenyl-1,4-benzoquinol <=> 5-Methoxy-2-methyl-3-(all-trans-polyprenyl)benzene-1,4-diol. S-Adenosyl-L-methionine + 2-Methoxy-6-all-trans-polyprenyl-1,4-benzoquinol <=> S-Adenosyl-L-homocysteine + 5-Methoxy-2-methyl-3-(all-trans-polyprenyl)benzene-1,4-diol (R09737, EC 2.1.1.201). Catalysed by demethylmenaquinone methyltransferase / 2-methoxy-6-polyprenyl-1,4-benzoquinol methylase: BAU06_23435.
8. 5-Methoxy-2-methyl-3-(all-trans-polyprenyl)benzene-1,4-diol <=> 3-Demethylubiquinol. 5-Methoxy-2-methyl-3-(all-trans-polyprenyl)benzene-1,4-diol + Reduced acceptor + Oxygen <=> 3-Demethylubiquinol + Acceptor + H2O (R12067, EC 1.14.99.60). Catalysed by 3-demethoxyubiquinol 3-hydroxylase: BAU06_02565.
9. 3-Demethylubiquinol <=> Ubiquinol. S-Adenosyl-L-methionine + 3-Demethylubiquinol <=> S-Adenosyl-L-homocysteine + Ubiquinol (R12657, EC 2.1.1.64). Catalysed by 2-polyprenyl-6-hydroxyphenyl methylase / 3-demethylubiquinone-9 3-methyltransferase: BAU06_17955.

Siroheme biosynthesis, glutamyl-tRNA => siroheme (module M00846, complete in this genome):
1. L-Glutamyl-tRNA(Glu) <=> (S)-4-Amino-5-oxopentanoate. Reaction R04109 (BAU06_23735), as in step 2 of module M00121.
2. (S)-4-Amino-5-oxopentanoate <=> 5-Aminolevulinate. Reaction R02272 (BAU06_22765), as in step 3 of module M00121.
3. 5-Aminolevulinate <=> Porphobilinogen. Reaction R00036 (BAU06_25405), as in step 4 of module M00121.
4. Porphobilinogen <=> Hydroxymethylbilane. Reaction R00084 (BAU06_09100), as in step 5 of module M00121.
5. Hydroxymethylbilane <=> Uroporphyrinogen III. Reaction R03165 (BAU06_09105), as in step 6 of module M00121.
6. Uroporphyrinogen III <=> Precorrin 2. 2 S-Adenosyl-L-methionine + Uroporphyrinogen III <=> 2 S-Adenosyl-L-homocysteine + Precorrin 2 (R03194, EC 2.1.1.107). Catalysed by uroporphyrin-III C-methyltransferase / precorrin-2 dehydrogenase / sirohydrochlorin ferrochelatase: BAU06_04850; uroporphyrin-III C-methyltransferase: BAU06_06710; uroporphyrin-III C-methyltransferase: BAU06_09110.
7. Precorrin 2 <=> Sirohydrochlorin. Precorrin 2 + NAD+ <=> Sirohydrochlorin + NADH + H+ (R03947, EC 1.3.1.76). Catalysed by uroporphyrin-III C-methyltransferase / precorrin-2 dehydrogenase / sirohydrochlorin ferrochelatase: BAU06_04850.
8. Sirohydrochlorin <=> Siroheme. Siroheme + 2 H+ <=> Fe2+ + Sirohydrochlorin (R02864, EC 4.99.1.4). Catalysed by uroporphyrin-III C-methyltransferase / precorrin-2 dehydrogenase / sirohydrochlorin ferrochelatase: BAU06_04850.

Shikimate pathway, phosphoenolpyruvate + erythrose-4P => chorismate (module M00022, complete in this genome):
1. Phosphoenolpyruvate + D-Erythrose 4-phosphate <=> 2-Dehydro-3-deoxy-D-arabino-heptonate 7-phosphate. Phosphoenolpyruvate + D-Erythrose 4-phosphate + H2O <=> 2-Dehydro-3-deoxy-D-arabino-heptonate 7-phosphate + Orthophosphate (R01826, EC 2.5.1.54). Catalysed by 3-deoxy-7-phosphoheptulonate synthase: BAU06_16715, BAU06_18055.
2. 2-Dehydro-3-deoxy-D-arabino-heptonate 7-phosphate <=> 3-Dehydroquinate. 2-Dehydro-3-deoxy-D-arabino-heptonate 7-phosphate <=> 3-Dehydroquinate + Orthophosphate (R03083, EC 4.2.3.4). Catalysed by 3-dehydroquinate synthase: BAU06_25355.
3. 3-Dehydroquinate <=> 3-Dehydroshikimate. 3-Dehydroquinate <=> 3-Dehydroshikimate + H2O (R03084, EC 4.2.1.10). Catalysed by 3-dehydroquinate dehydratase II: BAU06_13850, BAU06_22645.
4. 3-Dehydroshikimate <=> Shikimate. Shikimate + NADP+ <=> 3-Dehydroshikimate + NADPH + H+ (R02413, EC 1.1.1.25). Catalysed by shikimate dehydrogenase: BAU06_22700.
5. Shikimate <=> Shikimate 3-phosphate. ATP + Shikimate <=> ADP + Shikimate 3-phosphate (R02412, EC 2.7.1.71). Catalysed by shikimate kinase: BAU06_25360.
6. Shikimate 3-phosphate <=> 5-O-(1-Carboxyvinyl)-3-phosphoshikimate. Phosphoenolpyruvate + Shikimate 3-phosphate <=> Orthophosphate + 5-O-(1-Carboxyvinyl)-3-phosphoshikimate (R03460, EC 2.5.1.19). Catalysed by 3-phosphoshikimate 1-carboxyvinyltransferase: BAU06_17920.
7. 5-O-(1-Carboxyvinyl)-3-phosphoshikimate <=> Chorismate. 5-O-(1-Carboxyvinyl)-3-phosphoshikimate <=> Chorismate + Orthophosphate (R01714, EC 4.2.3.5). Catalysed by chorismate synthase: BAU06_09535.

Tryptophan biosynthesis, chorismate => tryptophan (module M00023, complete in this genome):
1. Chorismate <=> Anthranilate. Chorismate + Ammonia <=> Anthranilate + Pyruvate + H2O (R00985, EC 4.1.3.27). Catalysed by anthranilate synthase component I: BAU06_23900; anthranilate synthase component II: BAU06_23905. Alternatively: Chorismate + L-Glutamine <=> Anthranilate + Pyruvate + L-Glutamate (R00986, EC 4.1.3.27). Catalysed by anthranilate synthase component I: BAU06_23900; anthranilate synthase component II: BAU06_23905.
2. Anthranilate <=> N-(5-Phospho-D-ribosyl)anthranilate. N-(5-Phospho-D-ribosyl)anthranilate + Diphosphate <=> Anthranilate + 5-Phospho-alpha-D-ribose 1-diphosphate (R01073, EC 2.4.2.18). Catalysed by anthranilate phosphoribosyltransferase: BAU06_23910.
3. N-(5-Phospho-D-ribosyl)anthranilate <=> 1-(2-Carboxyphenylamino)-1-deoxy-D-ribulose 5-phosphate (R03509, EC 5.3.1.24). Catalysed by phosphoribosylanthranilate isomerase: BAU06_09575.
4. 1-(2-Carboxyphenylamino)-1-deoxy-D-ribulose 5-phosphate <=> Indoleglycerol phosphate. 1-(2-Carboxyphenylamino)-1-deoxy-D-ribulose 5-phosphate <=> Indoleglycerol phosphate + CO2 + H2O (R03508, EC 4.1.1.48). Catalysed by indole-3-glycerol phosphate synthase: trpC (BAU06_23915).
5. Indoleglycerol phosphate <=> L-Tryptophan. L-Serine + Indoleglycerol phosphate <=> L-Tryptophan + D-Glyceraldehyde 3-phosphate + H2O (R02722, EC 4.2.1.20). Catalysed by tryptophan synthase alpha chain: BAU06_07775; tryptophan synthase beta chain: BAU06_07770.

Threonine biosynthesis, aspartate => homoserine => threonine (module M00018, complete in this genome):
1. L-Aspartate <=> 4-Phospho-L-aspartate. ATP + L-Aspartate <=> ADP + 4-Phospho-L-aspartate (R00480, EC 2.7.2.4). Catalysed by aspartate kinase: BAU06_07175.
2. 4-Phospho-L-aspartate <=> L-Aspartate 4-semialdehyde. L-Aspartate 4-semialdehyde + Orthophosphate + NADP+ <=> 4-Phospho-L-aspartate + NADPH + H+ (R02291, EC 1.2.1.11). Catalysed by aspartate-semialdehyde dehydrogenase: BAU06_09560.
3. L-Aspartate 4-semialdehyde <=> L-Homoserine. L-Homoserine + NAD+ <=> L-Aspartate 4-semialdehyde + NADH + H+ (R01773, EC 1.1.1.3). Catalysed by homoserine dehydrogenase: BAU06_17165. Alternatively: L-Homoserine + NADP+ <=> L-Aspartate 4-semialdehyde + NADPH + H+ (R01775, EC 1.1.1.3). Catalysed by homoserine dehydrogenase: BAU06_17165.
4. L-Homoserine <=> O-Phospho-L-homoserine. ATP + L-Homoserine <=> ADP + O-Phospho-L-homoserine (R01771, EC 2.7.1.39). Catalysed by homoserine kinase type II: BAU06_09485.
5. O-Phospho-L-homoserine <=> L-Threonine. O-Phospho-L-homoserine + H2O <=> L-Threonine + Orthophosphate (R01466, EC 4.2.3.1). Catalysed by threonine synthase: BAU06_17160.

Leucine biosynthesis, 2-oxoisovalerate => 2-oxoisocaproate (module M00432, complete in this genome):
1. 3-Methyl-2-oxobutanoic acid + Acetyl-CoA <=> alpha-Isopropylmalate. alpha-Isopropylmalate + CoA <=> Acetyl-CoA + 3-Methyl-2-oxobutanoic acid + H2O (R01213, EC 2.3.3.13). Catalysed by 2-isopropylmalate synthase: BAU06_00640.
2. alpha-Isopropylmalate <=> (2R,3S)-3-Isopropylmalate. alpha-Isopropylmalate <=> 2-Isopropylmaleate + H2O (R03968, EC 4.2.1.33). Catalysed by 3-isopropylmalate/(R)-2-methylmalate dehydratase large subunit: BAU06_01200, BAU06_04330, BAU06_07235, BAU06_09545, BAU06_12120, BAU06_13180, BAU06_19905, BAU06_23230; 3-isopropylmalate/(R)-2-methylmalate dehydratase small subunit: BAU06_01195, BAU06_04335, BAU06_07240, BAU06_09550, BAU06_12125, BAU06_13185, BAU06_19910, BAU06_23225. Then: (2R,3S)-3-Isopropylmalate <=> 2-Isopropylmaleate + H2O (R04001, EC 4.2.1.33). Catalysed by 3-isopropylmalate/(R)-2-methylmalate dehydratase large subunit: BAU06_01200, BAU06_04330, BAU06_07235, BAU06_09545, BAU06_12120, BAU06_13180, BAU06_19905, BAU06_23230; 3-isopropylmalate/(R)-2-methylmalate dehydratase small subunit: BAU06_01195, BAU06_04335, BAU06_07240, BAU06_09550, BAU06_12125, BAU06_13185, BAU06_19910, BAU06_23225.
3. (2R,3S)-3-Isopropylmalate => 4-Methyl-2-oxopentanoate. (2R,3S)-3-Isopropylmalate + NAD+ <=> (2S)-2-Isopropyl-3-oxosuccinate + NADH + H+ (R04426, EC 1.1.1.85). Catalysed by 3-isopropylmalate dehydrogenase: BAU06_09555, BAU06_12030, BAU06_23220. Then: 4-Methyl-2-oxopentanoate + CO2 <=> (2S)-2-Isopropyl-3-oxosuccinate (R01652). Non-enzymatic.

dTDP-L-Rha biosynthesis, Glc-1P => dTDP-L-Rha (module M00793, complete in this genome):
1. D-Glucose 1-phosphate <=> dTDP-glucose. dTTP + D-Glucose 1-phosphate <=> Diphosphate + dTDP-glucose (R02328, EC 2.7.7.24). Catalysed by glucose-1-phosphate thymidylyltransferase: BAU06_24845.
2. dTDP-glucose <=> dTDP-4-oxo-6-deoxy-D-glucose. dTDP-glucose <=> dTDP-4-oxo-6-deoxy-D-glucose + H2O (R06513, EC 4.2.1.46). Catalysed by dTDP-glucose 4,6-dehydratase: BAU06_24855.
3. dTDP-4-oxo-6-deoxy-D-glucose <=> dTDP-4-dehydro-beta-L-rhamnose (R06514, EC 5.1.3.13). Catalysed by dTDP-4-dehydrorhamnose 3,5-epimerase: BAU06_24780.
4. dTDP-4-dehydro-beta-L-rhamnose <=> dTDP-L-rhamnose. dTDP-L-rhamnose + NADP+ <=> dTDP-4-dehydro-beta-L-rhamnose + NADPH + H+ (R02777, EC 1.1.1.133). Catalysed by dTDP-4-dehydrorhamnose reductase: BAU06_24850.

Phenylalanine biosynthesis, chorismate => phenylpyruvate => phenylalanine (module M00024, complete in this genome):
1. Chorismate <=> Prephenate (R01715, EC 5.4.99.5). Catalysed by chorismate mutase / prephenate dehydratase: BAU06_17935.
2. Prephenate <=> Phenylpyruvate. Prephenate <=> Phenylpyruvate + H2O + CO2 (R01373, EC 4.2.1.51, 4.2.1.91). Catalysed by cyclohexadienyl dehydratase: BAU06_04795; chorismate mutase / prephenate dehydratase: BAU06_17935.
3. Phenylpyruvate <=> L-Phenylalanine. L-Phenylalanine + 2-Oxoglutarate <=> Phenylpyruvate + L-Glutamate (R00694, EC 2.6.1.1, 2.6.1.57, 2.6.1.9). Catalysed by aspartate aminotransferase: BAU06_01985, BAU06_05805, BAU06_10970; histidinol-phosphate aminotransferase: BAU06_00850, BAU06_08810, BAU06_17930; aromatic-amino-acid transaminase: BAU06_16120.

Photorespiration (module M00532, partly present):
1. D-Ribulose 1,5-bisphosphate <=> 2-Phosphoglycolate + 3-Phospho-D-glycerate. Reaction R03140. No gene is listed for this step.
2. 2-Phosphoglycolate <=> Glycolate. 2-Phosphoglycolate + H2O <=> Glycolate + Orthophosphate (R01334, EC 3.1.3.18). Catalysed by phosphoglycolate phosphatase: BAU06_07825, BAU06_23895.
3. Glycolate + Oxygen <=> Glyoxylate + Hydrogen peroxide (R00475, EC 1.1.3.15). Catalysed by glycolate dehydrogenase FAD-linked subunit: BAU06_16705; glycolate dehydrogenase FAD-binding subunit: BAU06_16700; glycolate dehydrogenase iron-sulfur subunit: BAU06_16695.
4. Hydrogen peroxide <=> Oxygen. 2 Hydrogen peroxide <=> Oxygen + 2 H2O (R00009, EC 1.11.1.6). Catalysed by catalase: BAU06_04245.
5. From the product of step 3: Glyoxylate + L-Glutamate <=> 2-Oxoglutarate + Glycine. Glycine + 2-Oxoglutarate <=> Glyoxylate + L-Glutamate (R00372, EC 2.6.1.44, 2.6.1.-). Catalysed by alanine-glyoxylate transaminase / serine-glyoxylate transaminase / serine-pyruvate transaminase: BAU06_13285; 2-aminoadipate transaminase: BAU06_25080.
* Alternative to step 5: Glyoxylate => Glycine. L-Alanine + Glyoxylate <=> Pyruvate + Glycine (R00369, EC 2.6.1.44, 2.6.1.-). Catalysed by alanine-glyoxylate transaminase / serine-glyoxylate transaminase / serine-pyruvate transaminase: BAU06_13285; 2-aminoadipate transaminase: BAU06_25080.
6. Glycine <=> L-Serine. 5,10-Methylenetetrahydrofolate + Glycine + H2O <=> Tetrahydrofolate + L-Serine (R00945, EC 2.1.2.1). Catalysed by glycine hydroxymethyltransferase: glyA (BAU06_22475).
7. L-Serine + Glyoxylate <=> Hydroxypyruvate + Glycine (R00588, EC 2.6.1.45). Catalysed by alanine-glyoxylate transaminase / serine-glyoxylate transaminase / serine-pyruvate transaminase: BAU06_13285.
8. Hydroxypyruvate <=> D-Glycerate. D-Glycerate + NAD+ <=> Hydroxypyruvate + NADH + H+ (R01388, EC 1.1.1.81). Catalysed by glyoxylate/hydroxypyruvate reductase: BAU06_13855, BAU06_18970, BAU06_20570. Alternatively: D-Glycerate + NADP+ <=> Hydroxypyruvate + NADPH + H+ (R01392, EC 1.1.1.79, 1.1.1.81). Catalysed by glyoxylate/hydroxypyruvate reductase: BAU06_13855, BAU06_18970, BAU06_20570.
9. D-Glycerate <=> 3-Phospho-D-glycerate. Reaction R01514. No gene is listed for this step.
10. From the product of step 7: Glycine <=> Ammonia. Glycine + Tetrahydrofolate + NAD+ <=> 5,10-Methylenetetrahydrofolate + Ammonia + CO2 + NADH + H+ (R01221, EC 1.4.1.27). Catalysed by glycine cleavage system P protein (glycine dehydrogenase): BAU06_02515; dihydrolipoyl dehydrogenase: BAU06_11150, BAU06_11205, BAU06_18280; glycine cleavage system T protein (aminomethyltransferase): gcvT (BAU06_02505); glycine cleavage system H protein: BAU06_02510.

Riboflavin biosynthesis, plants and bacteria, GTP => riboflavin/FMN/FAD (module M00125, partly present):
1. GTP <=> 2,5-Diamino-6-(5-phospho-D-ribosylamino)pyrimidin-4(3H)-one. GTP + 4 H2O <=> Formate + 2,5-Diamino-6-(5-phospho-D-ribosylamino)pyrimidin-4(3H)-one + 2 Orthophosphate (R00425, EC 3.5.4.25). Catalysed by 3,4-dihydroxy 2-butanone 4-phosphate synthase / GTP cyclohydrolase II: BAU06_02860.
2. 2,5-Diamino-6-(5-phospho-D-ribosylamino)pyrimidin-4(3H)-one <=> 5-Amino-6-(5'-phosphoribosylamino)uracil. 2,5-Diamino-6-(5-phospho-D-ribosylamino)pyrimidin-4(3H)-one + H2O <=> 5-Amino-6-(5'-phosphoribosylamino)uracil + Ammonia (R03459, EC 3.5.4.26). Catalysed by diaminohydroxyphosphoribosylaminopyrimidine deaminase / 5-amino-6-(5-phosphoribosylamino)uracil reductase: BAU06_22465.
3. 5-Amino-6-(5'-phosphoribosylamino)uracil <=> 5-Amino-6-(5'-phospho-D-ribitylamino)uracil. 5-Amino-6-(5'-phospho-D-ribitylamino)uracil + NADP+ <=> 5-Amino-6-(5'-phosphoribosylamino)uracil + NADPH + H+ (R03458, EC 1.1.1.193). Catalysed by diaminohydroxyphosphoribosylaminopyrimidine deaminase / 5-amino-6-(5-phosphoribosylamino)uracil reductase: BAU06_22465.
4. 5-Amino-6-(5'-phospho-D-ribitylamino)uracil <=> 5-Amino-6-(1-D-ribitylamino)uracil. Reaction R07280. No gene is listed for this step.
5. New starting compound: D-Ribulose 5-phosphate <=> L-3,4-Dihydroxybutan-2-one 4-phosphate. D-Ribulose 5-phosphate <=> L-3,4-Dihydroxybutan-2-one 4-phosphate + Formate (R07281, EC 4.1.99.12). Catalysed by 3,4-dihydroxy 2-butanone 4-phosphate synthase: BAU06_00410; 3,4-dihydroxy 2-butanone 4-phosphate synthase / GTP cyclohydrolase II: BAU06_02860.
6. 5-Amino-6-(1-D-ribitylamino)uracil + L-3,4-Dihydroxybutan-2-one 4-phosphate <=> 6,7-Dimethyl-8-(D-ribityl)lumazine. 5-Amino-6-(1-D-ribitylamino)uracil + L-3,4-Dihydroxybutan-2-one 4-phosphate <=> 6,7-Dimethyl-8-(D-ribityl)lumazine + 2 H2O + Orthophosphate (R04457, EC 2.5.1.78). Catalysed by 6,7-dimethyl-8-ribityllumazine synthase: BAU06_02865.
7. 6,7-Dimethyl-8-(D-ribityl)lumazine <=> Riboflavin. 2 6,7-Dimethyl-8-(D-ribityl)lumazine <=> Riboflavin + 5-Amino-6-(1-D-ribitylamino)uracil (R00066, EC 2.5.1.9). Catalysed by riboflavin synthase: BAU06_22460.
8. Riboflavin <=> FMN. ATP + Riboflavin <=> ADP + FMN (R00549, EC 2.7.1.26). Catalysed by riboflavin kinase / FMN adenylyltransferase: BAU06_16215.
9. FMN <=> FAD. ATP + FMN <=> Diphosphate + FAD (R00161, EC 2.7.7.2). Catalysed by riboflavin kinase / FMN adenylyltransferase: BAU06_16215.

C5 isoprenoid biosynthesis, non-mevalonate pathway (module M00096, partly present):
1. D-Glyceraldehyde 3-phosphate + Pyruvate <=> 1-Deoxy-D-xylulose 5-phosphate. Pyruvate + D-Glyceraldehyde 3-phosphate <=> 1-Deoxy-D-xylulose 5-phosphate + CO2 (R05636, EC 2.2.1.7). Catalysed by 1-deoxy-D-xylulose-5-phosphate synthase: BAU06_17255.
2. 1-Deoxy-D-xylulose 5-phosphate <=> 2-C-Methyl-D-erythritol 4-phosphate. 2-C-Methyl-D-erythritol 4-phosphate + NADP+ <=> 1-Deoxy-D-xylulose 5-phosphate + NADPH + H+ (R05688, EC 1.1.1.267). Catalysed by 1-deoxy-D-xylulose-5-phosphate reductoisomerase: BAU06_11640.
3. 2-C-Methyl-D-erythritol 4-phosphate <=> 4-(Cytidine 5'-diphospho)-2-C-methyl-D-erythritol. 2-C-Methyl-D-erythritol 4-phosphate + CTP <=> 4-(Cytidine 5'-diphospho)-2-C-methyl-D-erythritol + Diphosphate (R05633, EC 2.7.7.60). Catalysed by 2-C-methyl-D-erythritol 4-phosphate cytidylyltransferase: BAU06_18685.
4. 4-(Cytidine 5'-diphospho)-2-C-methyl-D-erythritol <=> 2-Phospho-4-(cytidine 5'-diphospho)-2-C-methyl-D-erythritol. 4-(Cytidine 5'-diphospho)-2-C-methyl-D-erythritol + ATP <=> 2-Phospho-4-(cytidine 5'-diphospho)-2-C-methyl-D-erythritol + ADP (R05634, EC 2.7.1.148). Catalysed by 4-diphosphocytidyl-2-C-methyl-D-erythritol kinase: BAU06_02660.
5. 2-Phospho-4-(cytidine 5'-diphospho)-2-C-methyl-D-erythritol <=> 2-C-Methyl-D-erythritol 2,4-cyclodiphosphate. 2-Phospho-4-(cytidine 5'-diphospho)-2-C-methyl-D-erythritol <=> 2-C-Methyl-D-erythritol 2,4-cyclodiphosphate + CMP (R05637, EC 4.6.1.12). Catalysed by 2-C-methyl-D-erythritol 2,4-cyclodiphosphate synthase: BAU06_18680.
